iHsaEC21 (MSBIDynamics/HMPV-Host-VBOF): complex N-linked glycan biosynthesis (vertebrates)
Organism: an organism or community that the file does not name
9 reactions and 15 genes.
The model file names no subsystems; reactions are grouped by the subsystem or pathway that their identifiers have in BiGG, VMH, KEGG or MetaCyc, so a group may be only a fragment of its pathway.

reaction | equation | compartment | EC | gene rule | PMID
2.4.1.101-RXN | Man5GlcNAc2-[protein] (isomer 5A1,2) + UDP-N-acetyl-D-glucosamine <=> Man5GlcNAc3-[protein] + H+ + UDP | CCO-CYTOSOL | 2.4.1.101 | MGAT1 | -
3.2.1.114-RXN | Man5GlcNAc3-[protein] + 2 H2O <=> 2 alpha-D-mannopyranose + Man3GlcNAc3-[protein] | CCO-CYTOSOL | 3.2.1.114 | MAN2A2 or MAN2A1 | -
2.4.1.143-RXN | Man3GlcNAc3-[protein] + UDP-N-acetyl-D-glucosamine <=> Man3GlcNAc4-[protein] + UDP + H+ | CCO-CYTOSOL | 2.4.1.143 | MGAT2 | -
2.4.1.144-RXN | Man3GlcNAc4-[protein] + UDP-N-acetyl-D-glucosamine <=> a {beta-D-GlcNAc-(1->2)-alpha-D-Man-(1->3)-[beta-D-GlcNAc-(1->2)-alpha-D-Man-(1->6)]-[beta-D-GlcNAc-(1->4)]-beta-D-Man-(1->4)-beta-D-GlcNAc-(1->4)-beta-D-GlcNAc}-N-Asn-[protein] + UDP + H+ | CCO-CYTOSOL | 2.4.1.144 | MGAT3 | -
2.4.1.145-RXN | Man3GlcNAc4-[protein] + UDP-N-acetyl-D-glucosamine <=> a {beta-D-GlcNAc-(1->2)-[beta-D-GlcNAc-(1->4)]-alpha-D-Man-(1->3)-[beta-D-GlcNAc-(1->2)-alpha-D-Man-(1->6)]-beta-D-Man-(1->4)-beta-D-GlcNAc-(1->4)-beta-D-GlcNAc}-N-Asn-[protein] + UDP + H+ | CCO-CYTOSOL | 2.4.1.145 | MGAT4C or MGAT4B or MGAT4A | -
2.4.1.155-RXN | a {beta-D-GlcNAc-(1->2)-[beta-D-GlcNAc-(1->4)]-alpha-D-Man-(1->3)-[beta-D-GlcNAc-(1->2)-alpha-D-Man-(1->6)]-beta-D-Man-(1->4)-beta-D-GlcNAc-(1->4)-beta-D-GlcNAc}-N-Asn-[protein] + UDP-N-acetyl-D-glucosamine <=> a {beta-D-GlcNAc-(1->2)-[beta-D-GlcNAc-(1->4)]-alpha-D-Man-(1->3)-[beta-D-GlcNAc-(1->2)-[beta-D-GlcNAc-(1->6)]-alpha-D-Man-(1->6)]-beta-D-Man-(1->4)-beta-D-GlcNAc-(1->4)-beta-D-GlcNAc}-N-Asn-[protein] + H+ + UDP | CCO-CYTOSOL | 2.4.1.155 | HS14864 or MGAT5B or MGAT5 | -
RXN-19001 | a {beta-D-GlcNAc-(1->2)-[beta-D-GlcNAc-(1->4)]-alpha-D-Man-(1->3)-[beta-D-GlcNAc-(1->2)-[beta-D-GlcNAc-(1->6)]-alpha-D-Man-(1->6)]-beta-D-Man-(1->4)-beta-D-GlcNAc-(1->4)-beta-D-GlcNAc}-N-Asn-[protein] + 4 UDPgalactose <=> a {beta-D-Gal-(1->4)-beta-D-GlcNAc-(1->2)-[beta-D-Gal-(1->4)-beta-D-GlcNAc-(1->4)]-alpha-D-Man-(1->3)-[beta-D-Gal-(1->4)-beta-D-GlcNAc-(1->2)-[beta-D-Gal-(1->4)-beta-D-GlcNAc-(1->6)]-alpha-D-Man-(1->6)]-beta-D-Man-(1->4)-beta-D-GlcNAc-(1->4)-beta-D-GlcNAc}-N-Asn-[protein] + 4 UDP + 4 H+ | CCO-CYTOSOL | 2.4.1.38 | B4GALT1 | -
RXN-19002 | CMP-N-acetyl-beta-neuraminate + a {beta-D-Gal-(1->4)-beta-D-GlcNAc-(1->2)-[beta-D-Gal-(1->4)-beta-D-GlcNAc-(1->4)]-alpha-D-Man-(1->3)-[beta-D-Gal-(1->4)-beta-D-GlcNAc-(1->2)-[beta-D-Gal-(1->4)-beta-D-GlcNAc-(1->6)]-alpha-D-Man-(1->6)]-beta-D-Man-(1->4)-beta-D-GlcNAc-(1->4)-beta-D-GlcNAc}-N-Asn-[protein] <=> a {beta-D-Gal-(1->4)-beta-D-GlcNAc-(1->2)-[beta-D-Gal-(1->4)-beta-D-GlcNAc-(1->4)]-alpha-D-Man-(1->3)-[alpha-D-Sial-(2->3)-beta-D-Gal-(1->4)-beta-D-GlcNAc-(1->2)-[beta-D-Gal-(1->4)-beta-D-GlcNAc-(1->6)]-alpha-D-Man-(1->6)]-beta-D-Man-(1->4)-beta-D-GlcNAc-(1->4)-beta-D-GlcNAc}-N-Asn-[protein] + CMP + H+ | CCO-CYTOSOL | 2.4.99.6 | ST3GAL3 | -
RXN-19003 | CMP-N-acetyl-beta-neuraminate + a {beta-D-Gal-(1->4)-beta-D-GlcNAc-(1->2)-[beta-D-Gal-(1->4)-beta-D-GlcNAc-(1->4)]-alpha-D-Man-(1->3)-[alpha-D-Sial-(2->3)-beta-D-Gal-(1->4)-beta-D-GlcNAc-(1->2)-[beta-D-Gal-(1->4)-beta-D-GlcNAc-(1->6)]-alpha-D-Man-(1->6)]-beta-D-Man-(1->4)-beta-D-GlcNAc-(1->4)-beta-D-GlcNAc}-N-Asn-[protein] <=> a {alpha-D-Sial-(2->6)-beta-D-Gal-(1->4)-beta-D-GlcNAc-(1->2)-[beta-D-Gal-(1->4)-beta-D-GlcNAc-(1->4)]-alpha-D-Man-(1->3)-[alpha-D-Sial-(2->3)-beta-D-Gal-(1->4)-beta-D-GlcNAc-(1->2)-[beta-D-Gal-(1->4)-beta-D-GlcNAc-(1->6)]-alpha-D-Man-(1->6)]-beta-D-Man-(1->4)-beta-D-GlcNAc-(1->4)-beta-D-GlcNAc}-N-Asn-[protein] + CMP + H+ | CCO-CYTOSOL | 2.4.99.1 | ST6GAL2 or ST6GAL1 | -

Genes: HS14864, MGAT5B, MGAT5, B4GALT1, ST6GAL2, ST6GAL1, ST3GAL3, MGAT2, MGAT3, MGAT4C, MGAT4B, MGAT4A, MGAT1, MAN2A2, MAN2A1